Aromatic Compound degradation in an organism or community that the file does not name
Subsystem of 1432_or_mb1_mdr_rdr_dp_mb2_lib_bz_fix (JorgeAEP/JorgeEspejel_MasterThesis), a genome-scale metabolic model of an organism or community that the file does not name. It holds 12 reactions and 5 genes.
The model file names no subsystems; reactions are grouped by the subsystem or pathway that their identifiers have in BiGG, VMH, KEGG or MetaCyc, so a group may be only a fragment of its pathway.

1. Benzaldehyde dehydrogenase, EC 1.2.1.28, 1.2.1.29
   Benzaldehyde + H2O + Nicotinamide adenine dinucleotide <-> Benzoate + 2 H+ + Nicotinamide adenine dinucleotide - reduced  (cytosol)
   Genes: KOCFGI_03974

2. Benzoate CoA ligase, EC 6.2.1.25
   ATP + Benzoate + Coenzyme A + 4 H+ -> AMP + Benzoyl-CoA + Diphosphate  (cytosol)
   Genes: KOCFGI_02736

3. Benzoylsuccinyl-CoA thiolase
   Coenzyme A + 4 H+ + O-Succinylbenzoyl-CoA <-> Benzoyl-CoA + Succinyl-CoA  (cytosol)

4. Succinyl:benzoate CoA transferase
   Benzoate + 4 H+ + Succinyl-CoA <-> Benzoyl-CoA + Succinate  (cytosol)

5. Benzylsuccinate CoA-transferase, EC 2.8.3.15
   Benzylsuccinate + Succinyl-CoA <-> Benzylsuccinyl-CoA + Succinate  (cytosol)
   Genes: KOCFGI_05381 and KOCFGI_05382

6. Benzylsuccinyl-CoA dehydrogenase
   Flavin adenine dinucleotide oxidized + Benzylsuccinyl-CoA <-> Flavin adenine dinucleotide reduced + E-Phenylitaconyl-CoA  (cytosol)

7. Phenylitaconyl-CoA hydratase, EC 4.2.1.-
   H2O + E-Phenylitaconyl-CoA <-> (Hydroxymethylphenyl)succinyl-CoA  (cytosol)

8. 2-[hydroxy(phenyl)methyl]-succinyl-CoA dehydrogenase
   (Hydroxymethylphenyl)succinyl-CoA + Nicotinamide adenine dinucleotide <-> H+ + Nicotinamide adenine dinucleotide - reduced + O-Succinylbenzoyl-CoA  (cytosol)
   Genes: KOCFGI_05190

9. Succinyl:4-hydroxybenzoate CoA transferase
   4-Hydroxybenzoate + Succinyl-CoA <-> 4 hydroxybenoyl CoA + Succinate  (cytosol)

10. Benzylsuccinate synthase, EC 4.1.99.11
   Fumarate + Toluene <-> Benzylsuccinate  (cytosol)

11. 4-hydroxybenzaldehyde dehydrogenase, EC 1.2.1.28, 1.2.1.64
   4-Hydroxybenzaldehyde + H2O + Nicotinamide adenine dinucleotide <-> 4-Hydroxybenzoate + 2 H+ + Nicotinamide adenine dinucleotide - reduced  (cytosol)
   Genes: KOCFGI_03974

12. 4-hydroxybenzoate--coenzyme A ligase, EC 6.2.1.27
   4-Hydroxybenzoate + ATP + Coenzyme A -> 4 hydroxybenoyl CoA + AMP + Diphosphate  (cytosol)
   Genes: KOCFGI_02736

Genes: KOCFGI_02736, KOCFGI_03974, KOCFGI_05381, KOCFGI_05382, KOCFGI_05190